GECKO model of TFA model of The Consensus Genome-Scale Metabolic Model of Yeast (SchubertP/DeleteriousGenes): SLIME reaction (part 2 of 2)
Organism: Saccharomyces cerevisiae S288C
199 reactions.

101. mannosylinositol phosphorylceramide C (C26) [Golgi] SLIME rxn
   mannosylinositol phosphorylceramide C (C26) [Golgi] -> 1.11646 mannosylinositol phosphorylceramide backbone [Golgi] + 0.284483 C18:0 chain [cytoplasm] + 0.396698 C26:0 chain [cytoplasm]

102. mannosylinositol phosphorylceramide D (C24) [Golgi] SLIME rxn
   mannosylinositol phosphorylceramide D (C24) [Golgi] -> 1.1044 mannosylinositol phosphorylceramide backbone [Golgi] + 0.284483 C18:0 chain [cytoplasm] + 0.368644 C24:0 chain [cytoplasm]

103. mannosylinositol phosphorylceramide D (C26) [Golgi] SLIME rxn
   mannosylinositol phosphorylceramide D (C26) [Golgi] -> 1.13246 mannosylinositol phosphorylceramide backbone [Golgi] + 0.284483 C18:0 chain [cytoplasm] + 0.396698 C26:0 chain [cytoplasm]

104. mannosylinositol phosphorylceramide B' (C24) [Golgi] SLIME rxn
   mannosylinositol phosphorylceramide B' (C24) [Golgi] -> 1.07241 mannosylinositol phosphorylceramide backbone [Golgi] + 0.284483 C18:0 chain [cytoplasm] + 0.368644 C24:0 chain [cytoplasm]

105. mannosylinositol phosphorylceramide B' (C26) [Golgi] SLIME rxn
   mannosylinositol phosphorylceramide B' (C26) [Golgi] -> 1.10046 mannosylinositol phosphorylceramide backbone [Golgi] + 0.284483 C18:0 chain [cytoplasm] + 0.396698 C26:0 chain [cytoplasm]

106. stearate [cytoplasm] SLIME rxn
   H+ + stearate -> 0.283475 fatty acid backbone + 0.284483 C18:0 chain  (cytoplasm)

107. oleate [cytoplasm] SLIME rxn
   H+ + oleate -> 0.281459 fatty acid backbone + 0.282467 C18:1 chain  (cytoplasm)

108. phosphatidate (1-16:0, 2-16:1) [endoplasmic reticulum membrane] SLIME rxn
   phosphatidate (1-16:0, 2-16:1) [endoplasmic reticulum membrane] -> 0.64487 phosphatidate backbone [endoplasmic reticulum membrane] + 0.256429 C16:0 chain [cytoplasm] + 0.254413 C16:1 chain [cytoplasm]

109. phosphatidate (1-16:0, 2-18:1) [endoplasmic reticulum membrane] SLIME rxn
   phosphatidate (1-16:0, 2-18:1) [endoplasmic reticulum membrane] -> 0.67494 phosphatidate backbone [endoplasmic reticulum membrane] + 0.256429 C16:0 chain [cytoplasm] + 0.282467 C18:1 chain [cytoplasm]

110. phosphatidate (1-16:1, 2-16:1) [endoplasmic reticulum membrane] SLIME rxn
   phosphatidate (1-16:1, 2-16:1) [endoplasmic reticulum membrane] -> 0.64487 phosphatidate backbone [endoplasmic reticulum membrane] + 0.508826 C16:1 chain [cytoplasm]

111. phosphatidate (1-16:1, 2-18:1) [endoplasmic reticulum membrane] SLIME rxn
   phosphatidate (1-16:1, 2-18:1) [endoplasmic reticulum membrane] -> 0.672924 phosphatidate backbone [endoplasmic reticulum membrane] + 0.254413 C16:1 chain [cytoplasm] + 0.282467 C18:1 chain [cytoplasm]

112. phosphatidate (1-18:0, 2-16:1) [endoplasmic reticulum membrane] SLIME rxn
   phosphatidate (1-18:0, 2-16:1) [endoplasmic reticulum membrane] -> 0.67494 phosphatidate backbone [endoplasmic reticulum membrane] + 0.254413 C16:1 chain [cytoplasm] + 0.284483 C18:0 chain [cytoplasm]

113. phosphatidate (1-18:0, 2-18:1) [endoplasmic reticulum membrane] SLIME rxn
   phosphatidate (1-18:0, 2-18:1) [endoplasmic reticulum membrane] -> 0.702993 phosphatidate backbone [endoplasmic reticulum membrane] + 0.284483 C18:0 chain [cytoplasm] + 0.282467 C18:1 chain [cytoplasm]

114. phosphatidate (1-18:1, 2-16:1) [endoplasmic reticulum membrane] SLIME rxn
   phosphatidate (1-18:1, 2-16:1) [endoplasmic reticulum membrane] -> 0.672924 phosphatidate backbone [endoplasmic reticulum membrane] + 0.254413 C16:1 chain [cytoplasm] + 0.282467 C18:1 chain [cytoplasm]

115. phosphatidate (1-18:1, 2-18:1) [endoplasmic reticulum membrane] SLIME rxn
   phosphatidate (1-18:1, 2-18:1) [endoplasmic reticulum membrane] -> 0.700978 phosphatidate backbone [endoplasmic reticulum membrane] + 0.564934 C18:1 chain [cytoplasm]

116. 1-phosphatidyl-1D-myo-inositol (1-16:0, 2-16:1) [cytoplasm] SLIME rxn
   1-phosphatidyl-1D-myo-inositol (1-16:0, 2-16:1) -> 0.809028 1-phosphatidyl-1D-myo-inositol backbone + 0.256429 C16:0 chain + 0.254413 C16:1 chain  (cytoplasm)

117. 1-phosphatidyl-1D-myo-inositol (1-16:0, 2-18:1) [cytoplasm] SLIME rxn
   1-phosphatidyl-1D-myo-inositol (1-16:0, 2-18:1) -> 0.837082 1-phosphatidyl-1D-myo-inositol backbone + 0.256429 C16:0 chain + 0.282467 C18:1 chain  (cytoplasm)

118. 1-phosphatidyl-1D-myo-inositol (1-16:1, 2-16:1) [cytoplasm] SLIME rxn
   1-phosphatidyl-1D-myo-inositol (1-16:1, 2-16:1) -> 0.807012 1-phosphatidyl-1D-myo-inositol backbone + 0.508826 C16:1 chain  (cytoplasm)

119. 1-phosphatidyl-1D-myo-inositol (1-16:1, 2-18:1) [cytoplasm] SLIME rxn
   1-phosphatidyl-1D-myo-inositol (1-16:1, 2-18:1) -> 0.835066 1-phosphatidyl-1D-myo-inositol backbone + 0.254413 C16:1 chain + 0.282467 C18:1 chain  (cytoplasm)

120. 1-phosphatidyl-1D-myo-inositol (1-18:0, 2-16:1) [cytoplasm] SLIME rxn
   1-phosphatidyl-1D-myo-inositol (1-18:0, 2-16:1) -> 0.837082 1-phosphatidyl-1D-myo-inositol backbone + 0.254413 C16:1 chain + 0.284483 C18:0 chain  (cytoplasm)

121. 1-phosphatidyl-1D-myo-inositol (1-18:0, 2-18:1) [cytoplasm] SLIME rxn
   1-phosphatidyl-1D-myo-inositol (1-18:0, 2-18:1) -> 0.865136 1-phosphatidyl-1D-myo-inositol backbone + 0.284483 C18:0 chain + 0.282467 C18:1 chain  (cytoplasm)

122. 1-phosphatidyl-1D-myo-inositol (1-18:1, 2-16:1) [cytoplasm] SLIME rxn
   1-phosphatidyl-1D-myo-inositol (1-18:1, 2-16:1) -> 0.835066 1-phosphatidyl-1D-myo-inositol backbone + 0.254413 C16:1 chain + 0.282467 C18:1 chain  (cytoplasm)

123. 1-phosphatidyl-1D-myo-inositol (1-18:1, 2-18:1) [cytoplasm] SLIME rxn
   1-phosphatidyl-1D-myo-inositol (1-18:1, 2-18:1) -> 0.86312 1-phosphatidyl-1D-myo-inositol backbone + 0.564934 C18:1 chain  (cytoplasm)

124. phosphatidylcholine (1-16:0, 2-16:1) [endoplasmic reticulum membrane] SLIME rxn
   phosphatidylcholine (1-16:0, 2-16:1) [endoplasmic reticulum membrane] -> 0.732035 phosphatidylcholine backbone [endoplasmic reticulum membrane] + 0.256429 C16:0 chain [cytoplasm] + 0.254413 C16:1 chain [cytoplasm]

125. phosphatidylcholine (1-16:0, 2-18:1) [endoplasmic reticulum membrane] SLIME rxn
   phosphatidylcholine (1-16:0, 2-18:1) [endoplasmic reticulum membrane] -> 0.760089 phosphatidylcholine backbone [endoplasmic reticulum membrane] + 0.256429 C16:0 chain [cytoplasm] + 0.282467 C18:1 chain [cytoplasm]

126. phosphatidylcholine (1-16:1, 2-16:1) [endoplasmic reticulum membrane] SLIME rxn
   phosphatidylcholine (1-16:1, 2-16:1) [endoplasmic reticulum membrane] -> 0.730019 phosphatidylcholine backbone [endoplasmic reticulum membrane] + 0.508826 C16:1 chain [cytoplasm]

127. phosphatidylcholine (1-16:1, 2-18:1) [endoplasmic reticulum membrane] SLIME rxn
   phosphatidylcholine (1-16:1, 2-18:1) [endoplasmic reticulum membrane] -> 0.758073 phosphatidylcholine backbone [endoplasmic reticulum membrane] + 0.254413 C16:1 chain [cytoplasm] + 0.282467 C18:1 chain [cytoplasm]

128. phosphatidylcholine (1-18:0, 2-16:1) [endoplasmic reticulum membrane] SLIME rxn
   phosphatidylcholine (1-18:0, 2-16:1) [endoplasmic reticulum membrane] -> 0.744089 phosphatidylcholine backbone [endoplasmic reticulum membrane] + 0.254413 C16:1 chain [cytoplasm] + 0.284483 C18:0 chain [cytoplasm]

129. phosphatidylcholine (1-18:0, 2-18:1) [endoplasmic reticulum membrane] SLIME rxn
   phosphatidylcholine (1-18:0, 2-18:1) [endoplasmic reticulum membrane] -> 0.772143 phosphatidylcholine backbone [endoplasmic reticulum membrane] + 0.284483 C18:0 chain [cytoplasm] + 0.282467 C18:1 chain [cytoplasm]

130. phosphatidylcholine (1-18:1, 2-16:1) [endoplasmic reticulum membrane] SLIME rxn
   phosphatidylcholine (1-18:1, 2-16:1) [endoplasmic reticulum membrane] -> 0.742074 phosphatidylcholine backbone [endoplasmic reticulum membrane] + 0.254413 C16:1 chain [cytoplasm] + 0.282467 C18:1 chain [cytoplasm]

131. phosphatidylcholine (1-18:1, 2-18:1) [endoplasmic reticulum membrane] SLIME rxn
   phosphatidylcholine (1-18:1, 2-18:1) [endoplasmic reticulum membrane] -> 0.770127 phosphatidylcholine backbone [endoplasmic reticulum membrane] + 0.564934 C18:1 chain [cytoplasm]

132. phosphatidylethanolamine (1-16:0, 2-16:1) [endoplasmic reticulum membrane] SLIME rxn
   phosphatidylethanolamine (1-16:0, 2-16:1) [endoplasmic reticulum membrane] -> 0.689954 phosphatidylethanolamine backbone [endoplasmic reticulum membrane] + 0.256429 C16:0 chain [cytoplasm] + 0.254413 C16:1 chain [cytoplasm]

133. phosphatidylethanolamine (1-16:0, 2-18:1) [endoplasmic reticulum membrane] SLIME rxn
   phosphatidylethanolamine (1-16:0, 2-18:1) [endoplasmic reticulum membrane] -> 0.718008 phosphatidylethanolamine backbone [endoplasmic reticulum membrane] + 0.256429 C16:0 chain [cytoplasm] + 0.282467 C18:1 chain [cytoplasm]

134. phosphatidylethanolamine (1-16:1, 2-16:1) [endoplasmic reticulum membrane] SLIME rxn
   phosphatidylethanolamine (1-16:1, 2-16:1) [endoplasmic reticulum membrane] -> 0.687939 phosphatidylethanolamine backbone [endoplasmic reticulum membrane] + 0.508826 C16:1 chain [cytoplasm]

135. phosphatidylethanolamine (1-16:1, 2-18:1) [endoplasmic reticulum membrane] SLIME rxn
   phosphatidylethanolamine (1-16:1, 2-18:1) [endoplasmic reticulum membrane] -> 0.715992 phosphatidylethanolamine backbone [endoplasmic reticulum membrane] + 0.254413 C16:1 chain [cytoplasm] + 0.282467 C18:1 chain [cytoplasm]

136. phosphatidylethanolamine (1-18:0, 2-16:1) [endoplasmic reticulum membrane] SLIME rxn
   phosphatidylethanolamine (1-18:0, 2-16:1) [endoplasmic reticulum membrane] -> 0.718008 phosphatidylethanolamine backbone [endoplasmic reticulum membrane] + 0.254413 C16:1 chain [cytoplasm] + 0.284483 C18:0 chain [cytoplasm]

137. phosphatidylethanolamine (1-18:0, 2-18:1) [endoplasmic reticulum membrane] SLIME rxn
   phosphatidylethanolamine (1-18:0, 2-18:1) [endoplasmic reticulum membrane] -> 0.746062 phosphatidylethanolamine backbone [endoplasmic reticulum membrane] + 0.284483 C18:0 chain [cytoplasm] + 0.282467 C18:1 chain [cytoplasm]

138. phosphatidylethanolamine (1-18:1, 2-16:1) [endoplasmic reticulum membrane] SLIME rxn
   phosphatidylethanolamine (1-18:1, 2-16:1) [endoplasmic reticulum membrane] -> 0.715992 phosphatidylethanolamine backbone [endoplasmic reticulum membrane] + 0.254413 C16:1 chain [cytoplasm] + 0.282467 C18:1 chain [cytoplasm]

139. phosphatidylethanolamine (1-18:1, 2-18:1) [endoplasmic reticulum membrane] SLIME rxn
   phosphatidylethanolamine (1-18:1, 2-18:1) [endoplasmic reticulum membrane] -> 0.744046 phosphatidylethanolamine backbone [endoplasmic reticulum membrane] + 0.564934 C18:1 chain [cytoplasm]

140. phosphatidylglycerol (1-16:0, 2-16:1) [mitochondrial membrane] SLIME rxn
   phosphatidylglycerol (1-16:0, 2-16:1) [mitochondrial membrane] -> 0.720965 phosphatidylglycerol backbone [mitochondrial membrane] + 0.256429 C16:0 chain [cytoplasm] + 0.254413 C16:1 chain [cytoplasm]

141. phosphatidylglycerol (1-16:0, 2-18:1) [mitochondrial membrane] SLIME rxn
   phosphatidylglycerol (1-16:0, 2-18:1) [mitochondrial membrane] -> 0.749019 phosphatidylglycerol backbone [mitochondrial membrane] + 0.256429 C16:0 chain [cytoplasm] + 0.282467 C18:1 chain [cytoplasm]

142. phosphatidylglycerol (1-16:1, 2-16:1) [mitochondrial membrane] SLIME rxn
   phosphatidylglycerol (1-16:1, 2-16:1) [mitochondrial membrane] -> 0.71895 phosphatidylglycerol backbone [mitochondrial membrane] + 0.508826 C16:1 chain [cytoplasm]

143. phosphatidylglycerol (1-16:1, 2-18:1) [mitochondrial membrane] SLIME rxn
   phosphatidylglycerol (1-16:1, 2-18:1) [mitochondrial membrane] -> 0.747003 phosphatidylglycerol backbone [mitochondrial membrane] + 0.254413 C16:1 chain [cytoplasm] + 0.282467 C18:1 chain [cytoplasm]

144. phosphatidylglycerol (1-18:0, 2-16:1) [mitochondrial membrane] SLIME rxn
   phosphatidylglycerol (1-18:0, 2-16:1) [mitochondrial membrane] -> 0.749019 phosphatidylglycerol backbone [mitochondrial membrane] + 0.254413 C16:1 chain [cytoplasm] + 0.284483 C18:0 chain [cytoplasm]

145. phosphatidylglycerol (1-18:1, 2-16:1) [mitochondrial membrane] SLIME rxn
   phosphatidylglycerol (1-18:1, 2-16:1) [mitochondrial membrane] -> 0.747003 phosphatidylglycerol backbone [mitochondrial membrane] + 0.254413 C16:1 chain [cytoplasm] + 0.282467 C18:1 chain [cytoplasm]

146. phosphatidyl-L-serine (1-16:0, 2-16:1) [endoplasmic reticulum membrane] SLIME rxn
   phosphatidyl-L-serine (1-16:0, 2-16:1) [endoplasmic reticulum membrane] -> 0.733964 phosphatidyl-L-serine backbone [endoplasmic reticulum membrane] + 0.256429 C16:0 chain [cytoplasm] + 0.254413 C16:1 chain [cytoplasm]

147. phosphatidyl-L-serine (1-16:0, 2-18:1) [endoplasmic reticulum membrane] SLIME rxn
   phosphatidyl-L-serine (1-16:0, 2-18:1) [endoplasmic reticulum membrane] -> 0.762018 phosphatidyl-L-serine backbone [endoplasmic reticulum membrane] + 0.256429 C16:0 chain [cytoplasm] + 0.282467 C18:1 chain [cytoplasm]

148. phosphatidyl-L-serine (1-16:1, 2-16:1) [endoplasmic reticulum membrane] SLIME rxn
   phosphatidyl-L-serine (1-16:1, 2-16:1) [endoplasmic reticulum membrane] -> 0.731948 phosphatidyl-L-serine backbone [endoplasmic reticulum membrane] + 0.508826 C16:1 chain [cytoplasm]

149. phosphatidyl-L-serine (1-16:1, 2-18:1) [endoplasmic reticulum membrane] SLIME rxn
   phosphatidyl-L-serine (1-16:1, 2-18:1) [endoplasmic reticulum membrane] -> 0.760002 phosphatidyl-L-serine backbone [endoplasmic reticulum membrane] + 0.254413 C16:1 chain [cytoplasm] + 0.282467 C18:1 chain [cytoplasm]

150. phosphatidyl-L-serine (1-18:0, 2-16:1) [endoplasmic reticulum membrane] SLIME rxn
   phosphatidyl-L-serine (1-18:0, 2-16:1) [endoplasmic reticulum membrane] -> 0.762018 phosphatidyl-L-serine backbone [endoplasmic reticulum membrane] + 0.254413 C16:1 chain [cytoplasm] + 0.284483 C18:0 chain [cytoplasm]

151. phosphatidyl-L-serine (1-18:0, 2-18:1) [endoplasmic reticulum membrane] SLIME rxn
   phosphatidyl-L-serine (1-18:0, 2-18:1) [endoplasmic reticulum membrane] -> 0.790072 phosphatidyl-L-serine backbone [endoplasmic reticulum membrane] + 0.284483 C18:0 chain [cytoplasm] + 0.282467 C18:1 chain [cytoplasm]

152. phosphatidyl-L-serine (1-18:1, 2-16:1) [endoplasmic reticulum membrane] SLIME rxn
   phosphatidyl-L-serine (1-18:1, 2-16:1) [endoplasmic reticulum membrane] -> 0.760002 phosphatidyl-L-serine backbone [endoplasmic reticulum membrane] + 0.254413 C16:1 chain [cytoplasm] + 0.282467 C18:1 chain [cytoplasm]

153. phosphatidyl-L-serine (1-18:1, 2-18:1) [endoplasmic reticulum membrane] SLIME rxn
   phosphatidyl-L-serine (1-18:1, 2-18:1) [endoplasmic reticulum membrane] -> 0.788056 phosphatidyl-L-serine backbone [endoplasmic reticulum membrane] + 0.564934 C18:1 chain [cytoplasm]

154. phytosphingosine 1-phosphate [endoplasmic reticulum] SLIME rxn
   H+ [cytoplasm] + phytosphingosine 1-phosphate [endoplasmic reticulum] -> 0.397493 long-chain base phosphate backbone [endoplasmic reticulum] + 0.284483 C18:0 chain [cytoplasm]

155. phytosphingosine [endoplasmic reticulum] SLIME rxn
   phytosphingosine [endoplasmic reticulum] -> H+ [cytoplasm] + 0.317513 long-chain base backbone [endoplasmic reticulum] + 0.284483 C18:0 chain [cytoplasm]

156. ergosteryl oleate [endoplasmic reticulum membrane] SLIME rxn
   ergosteryl oleate [endoplasmic reticulum membrane] -> 0.661108 ergosterol ester backbone [endoplasmic reticulum membrane] + 0.282467 C18:1 chain [cytoplasm]

157. ergosteryl palmitoleate [endoplasmic reticulum membrane] SLIME rxn
   ergosteryl palmitoleate [endoplasmic reticulum membrane] -> 0.633054 ergosterol ester backbone [endoplasmic reticulum membrane] + 0.254413 C16:1 chain [cytoplasm]

158. sphinganine 1-phosphate [endoplasmic reticulum] SLIME rxn
   H+ [cytoplasm] + sphinganine 1-phosphate [endoplasmic reticulum] -> 0.380485 long-chain base phosphate backbone [endoplasmic reticulum] + 0.284483 C18:0 chain [cytoplasm]

159. sphinganine [endoplasmic reticulum] SLIME rxn
   sphinganine [endoplasmic reticulum] -> H+ [cytoplasm] + 0.302521 long-chain base backbone [endoplasmic reticulum] + 0.284483 C18:0 chain [cytoplasm]

160. triglyceride (1-16:0, 2-16:1, 3-16:0) [endoplasmic reticulum membrane] SLIME rxn
   triglyceride (1-16:0, 2-16:1, 3-16:0) [endoplasmic reticulum membrane] -> 0.80532 triglyceride backbone [endoplasmic reticulum membrane] + 0.512858 C16:0 chain [cytoplasm] + 0.254413 C16:1 chain [cytoplasm]

161. triglyceride (1-16:0, 2-16:1, 3-16:1) [endoplasmic reticulum membrane] SLIME rxn
   triglyceride (1-16:0, 2-16:1, 3-16:1) [endoplasmic reticulum membrane] -> 0.803304 triglyceride backbone [endoplasmic reticulum membrane] + 0.256429 C16:0 chain [cytoplasm] + 0.508826 C16:1 chain [cytoplasm]

162. triglyceride (1-16:0, 2-16:1, 3-18:0) [endoplasmic reticulum membrane] SLIME rxn
   triglyceride (1-16:0, 2-16:1, 3-18:0) [endoplasmic reticulum membrane] -> 0.833373 triglyceride backbone [endoplasmic reticulum membrane] + 0.256429 C16:0 chain [cytoplasm] + 0.254413 C16:1 chain [cytoplasm] + 0.284483 C18:0 chain [cytoplasm]

163. triglyceride (1-16:0, 2-16:1, 3-18:1) [endoplasmic reticulum membrane] SLIME rxn
   triglyceride (1-16:0, 2-16:1, 3-18:1) [endoplasmic reticulum membrane] -> 0.831358 triglyceride backbone [endoplasmic reticulum membrane] + 0.256429 C16:0 chain [cytoplasm] + 0.254413 C16:1 chain [cytoplasm] + 0.282467 C18:1 chain [cytoplasm]

164. triglyceride (1-16:0, 2-18:1, 3-16:0) [endoplasmic reticulum membrane] SLIME rxn
   triglyceride (1-16:0, 2-18:1, 3-16:0) [endoplasmic reticulum membrane] -> 0.833373 triglyceride backbone [endoplasmic reticulum membrane] + 0.512858 C16:0 chain [cytoplasm] + 0.282467 C18:1 chain [cytoplasm]

165. triglyceride (1-16:0, 2-18:1, 3-16:1) [endoplasmic reticulum membrane] SLIME rxn
   triglyceride (1-16:0, 2-18:1, 3-16:1) [endoplasmic reticulum membrane] -> 0.831358 triglyceride backbone [endoplasmic reticulum membrane] + 0.256429 C16:0 chain [cytoplasm] + 0.254413 C16:1 chain [cytoplasm] + 0.282467 C18:1 chain [cytoplasm]

166. triglyceride (1-16:0, 2-18:1, 3-18:0) [endoplasmic reticulum membrane] SLIME rxn
   triglyceride (1-16:0, 2-18:1, 3-18:0) [endoplasmic reticulum membrane] -> 0.861427 triglyceride backbone [endoplasmic reticulum membrane] + 0.256429 C16:0 chain [cytoplasm] + 0.284483 C18:0 chain [cytoplasm] + 0.282467 C18:1 chain [cytoplasm]

167. triglyceride (1-16:0, 2-18:1, 3-18:1) [endoplasmic reticulum membrane] SLIME rxn
   triglyceride (1-16:0, 2-18:1, 3-18:1) [endoplasmic reticulum membrane] -> 0.859411 triglyceride backbone [endoplasmic reticulum membrane] + 0.256429 C16:0 chain [cytoplasm] + 0.564934 C18:1 chain [cytoplasm]

168. triglyceride (1-16:1, 2-16:1, 3-16:0) [endoplasmic reticulum membrane] SLIME rxn
   triglyceride (1-16:1, 2-16:1, 3-16:0) [endoplasmic reticulum membrane] -> 0.803304 triglyceride backbone [endoplasmic reticulum membrane] + 0.256429 C16:0 chain [cytoplasm] + 0.508826 C16:1 chain [cytoplasm]

169. triglyceride (1-16:1, 2-16:1, 3-16:1) [endoplasmic reticulum membrane] SLIME rxn
   triglyceride (1-16:1, 2-16:1, 3-16:1) [endoplasmic reticulum membrane] -> 0.801288 triglyceride backbone [endoplasmic reticulum membrane] + 0.763239 C16:1 chain [cytoplasm]

170. triglyceride (1-16:1, 2-16:1, 3-18:0) [endoplasmic reticulum membrane] SLIME rxn
   triglyceride (1-16:1, 2-16:1, 3-18:0) [endoplasmic reticulum membrane] -> 0.831358 triglyceride backbone [endoplasmic reticulum membrane] + 0.508826 C16:1 chain [cytoplasm] + 0.284483 C18:0 chain [cytoplasm]

171. triglyceride (1-16:1, 2-16:1, 3-18:1) [endoplasmic reticulum membrane] SLIME rxn
   triglyceride (1-16:1, 2-16:1, 3-18:1) [endoplasmic reticulum membrane] -> 0.829342 triglyceride backbone [endoplasmic reticulum membrane] + 0.508826 C16:1 chain [cytoplasm] + 0.282467 C18:1 chain [cytoplasm]

172. triglyceride (1-16:1, 2-18:1, 3-16:0) [endoplasmic reticulum membrane] SLIME rxn
   triglyceride (1-16:1, 2-18:1, 3-16:0) [endoplasmic reticulum membrane] -> 0.831358 triglyceride backbone [endoplasmic reticulum membrane] + 0.256429 C16:0 chain [cytoplasm] + 0.254413 C16:1 chain [cytoplasm] + 0.282467 C18:1 chain [cytoplasm]

173. triglyceride (1-16:1, 2-18:1, 3-16:1) [endoplasmic reticulum membrane] SLIME rxn
   triglyceride (1-16:1, 2-18:1, 3-16:1) [endoplasmic reticulum membrane] -> 0.829342 triglyceride backbone [endoplasmic reticulum membrane] + 0.508826 C16:1 chain [cytoplasm] + 0.282467 C18:1 chain [cytoplasm]

174. triglyceride (1-16:1, 2-18:1, 3-18:0) [endoplasmic reticulum membrane] SLIME rxn
   triglyceride (1-16:1, 2-18:1, 3-18:0) [endoplasmic reticulum membrane] -> 0.859411 triglyceride backbone [endoplasmic reticulum membrane] + 0.254413 C16:1 chain [cytoplasm] + 0.284483 C18:0 chain [cytoplasm] + 0.282467 C18:1 chain [cytoplasm]

175. triglyceride (1-16:1, 2-18:1, 3-18:1) [endoplasmic reticulum membrane] SLIME rxn
   triglyceride (1-16:1, 2-18:1, 3-18:1) [endoplasmic reticulum membrane] -> 0.857395 triglyceride backbone [endoplasmic reticulum membrane] + 0.254413 C16:1 chain [cytoplasm] + 0.564934 C18:1 chain [cytoplasm]

176. triglyceride (1-18:0, 2-16:1, 3-16:0) [endoplasmic reticulum membrane] SLIME rxn
   triglyceride (1-18:0, 2-16:1, 3-16:0) [endoplasmic reticulum membrane] -> 0.833373 triglyceride backbone [endoplasmic reticulum membrane] + 0.256429 C16:0 chain [cytoplasm] + 0.254413 C16:1 chain [cytoplasm] + 0.284483 C18:0 chain [cytoplasm]

177. triglyceride (1-18:0, 2-16:1, 3-16:1) [endoplasmic reticulum membrane] SLIME rxn
   triglyceride (1-18:0, 2-16:1, 3-16:1) [endoplasmic reticulum membrane] -> 0.831358 triglyceride backbone [endoplasmic reticulum membrane] + 0.508826 C16:1 chain [cytoplasm] + 0.284483 C18:0 chain [cytoplasm]

178. triglyceride (1-18:0, 2-16:1, 3-18:0) [endoplasmic reticulum membrane] SLIME rxn
   triglyceride (1-18:0, 2-16:1, 3-18:0) [endoplasmic reticulum membrane] -> 0.861427 triglyceride backbone [endoplasmic reticulum membrane] + 0.254413 C16:1 chain [cytoplasm] + 0.568965 C18:0 chain [cytoplasm]

179. triglyceride (1-18:0, 2-16:1, 3-18:1) [endoplasmic reticulum membrane] SLIME rxn
   triglyceride (1-18:0, 2-16:1, 3-18:1) [endoplasmic reticulum membrane] -> 0.859411 triglyceride backbone [endoplasmic reticulum membrane] + 0.254413 C16:1 chain [cytoplasm] + 0.284483 C18:0 chain [cytoplasm] + 0.282467 C18:1 chain [cytoplasm]

180. triglyceride (1-18:0, 2-18:1, 3-16:0) [endoplasmic reticulum membrane] SLIME rxn
   triglyceride (1-18:0, 2-18:1, 3-16:0) [endoplasmic reticulum membrane] -> 0.861427 triglyceride backbone [endoplasmic reticulum membrane] + 0.256429 C16:0 chain [cytoplasm] + 0.284483 C18:0 chain [cytoplasm] + 0.282467 C18:1 chain [cytoplasm]

181. triglyceride (1-18:0, 2-18:1, 3-16:1) [endoplasmic reticulum membrane] SLIME rxn
   triglyceride (1-18:0, 2-18:1, 3-16:1) [endoplasmic reticulum membrane] -> 0.859411 triglyceride backbone [endoplasmic reticulum membrane] + 0.254413 C16:1 chain [cytoplasm] + 0.284483 C18:0 chain [cytoplasm] + 0.282467 C18:1 chain [cytoplasm]

182. triglyceride (1-18:0, 2-18:1, 3-18:0) [endoplasmic reticulum membrane] SLIME rxn
   triglyceride (1-18:0, 2-18:1, 3-18:0) [endoplasmic reticulum membrane] -> 0.889481 triglyceride backbone [endoplasmic reticulum membrane] + 0.568965 C18:0 chain [cytoplasm] + 0.282467 C18:1 chain [cytoplasm]

183. triglyceride (1-18:0, 2-18:1, 3-18:1) [endoplasmic reticulum membrane] SLIME rxn
   triglyceride (1-18:0, 2-18:1, 3-18:1) [endoplasmic reticulum membrane] -> 0.887465 triglyceride backbone [endoplasmic reticulum membrane] + 0.284483 C18:0 chain [cytoplasm] + 0.564934 C18:1 chain [cytoplasm]

184. triglyceride (1-18:1, 2-16:1, 3-16:0) [endoplasmic reticulum membrane] SLIME rxn
   triglyceride (1-18:1, 2-16:1, 3-16:0) [endoplasmic reticulum membrane] -> 0.831358 triglyceride backbone [endoplasmic reticulum membrane] + 0.256429 C16:0 chain [cytoplasm] + 0.254413 C16:1 chain [cytoplasm] + 0.282467 C18:1 chain [cytoplasm]

185. triglyceride (1-18:1, 2-16:1, 3-16:1) [endoplasmic reticulum membrane] SLIME rxn
   triglyceride (1-18:1, 2-16:1, 3-16:1) [endoplasmic reticulum membrane] -> 0.829342 triglyceride backbone [endoplasmic reticulum membrane] + 0.508826 C16:1 chain [cytoplasm] + 0.282467 C18:1 chain [cytoplasm]

186. triglyceride (1-18:1, 2-16:1, 3-18:0) [endoplasmic reticulum membrane] SLIME rxn
   triglyceride (1-18:1, 2-16:1, 3-18:0) [endoplasmic reticulum membrane] -> 0.859411 triglyceride backbone [endoplasmic reticulum membrane] + 0.254413 C16:1 chain [cytoplasm] + 0.284483 C18:0 chain [cytoplasm] + 0.282467 C18:1 chain [cytoplasm]

187. triglyceride (1-18:1, 2-16:1, 3-18:1) [endoplasmic reticulum membrane] SLIME rxn
   triglyceride (1-18:1, 2-16:1, 3-18:1) [endoplasmic reticulum membrane] -> 0.857395 triglyceride backbone [endoplasmic reticulum membrane] + 0.254413 C16:1 chain [cytoplasm] + 0.564934 C18:1 chain [cytoplasm]

188. triglyceride (1-18:1, 2-18:1, 3-16:0) [endoplasmic reticulum membrane] SLIME rxn
   triglyceride (1-18:1, 2-18:1, 3-16:0) [endoplasmic reticulum membrane] -> 0.859411 triglyceride backbone [endoplasmic reticulum membrane] + 0.256429 C16:0 chain [cytoplasm] + 0.564934 C18:1 chain [cytoplasm]

189. triglyceride (1-18:1, 2-18:1, 3-16:1) [endoplasmic reticulum membrane] SLIME rxn
   triglyceride (1-18:1, 2-18:1, 3-16:1) [endoplasmic reticulum membrane] -> 0.857395 triglyceride backbone [endoplasmic reticulum membrane] + 0.254413 C16:1 chain [cytoplasm] + 0.564934 C18:1 chain [cytoplasm]

190. triglyceride (1-18:1, 2-18:1, 3-18:0) [endoplasmic reticulum membrane] SLIME rxn
   triglyceride (1-18:1, 2-18:1, 3-18:0) [endoplasmic reticulum membrane] -> 0.887465 triglyceride backbone [endoplasmic reticulum membrane] + 0.284483 C18:0 chain [cytoplasm] + 0.564934 C18:1 chain [cytoplasm]

191. triglyceride (1-18:1, 2-18:1, 3-18:1) [endoplasmic reticulum membrane] SLIME rxn
   triglyceride (1-18:1, 2-18:1, 3-18:1) [endoplasmic reticulum membrane] -> 0.885449 triglyceride backbone [endoplasmic reticulum membrane] + 0.8474 C18:1 chain [cytoplasm]

192. protein SLIME rxn
   protein -> 0.0065 protein  (cytoplasm)

193. N-glycosylated protein SLIME rxn
   0.0065 G01813 [endoplasmic reticulum] -> protein N-glycosylated protein mass fraction [cell envelope]

194. 1-phosphatidyl-1D-myo-inositol 4-phosphate (1-16:0, 2-16:1) SLIME rxn
   1-phosphatidyl-1D-myo-inositol 4-phosphate (1-16:0, 2-16:1) [cell envelope] -> 0.256429 C16:0 chain [cytoplasm] + 0.254413 C16:1 chain [cytoplasm] + 0.888995 1-phosphatidyl-1D-myo-inositol 4-phosphate backbone mass fraction [cell envelope]

195. 1-phosphatidyl-1D-myo-inositol 4-phosphate (1-16:0, 2-16:1) SLIME rxn
   1-phosphatidyl-1D-myo-inositol 4-phosphate (1-16:0, 2-16:1) [Golgi membrane] -> 0.256429 C16:0 chain [cytoplasm] + 0.254413 C16:1 chain [cytoplasm] + 0.888995 1-phosphatidyl-1D-myo-inositol 4-phosphate backbone mass fraction [Golgi membrane]

196. 1-phosphatidyl-1D-myo-inositol 4,5-phosphate (1-16:0, 2-16:1) SLIME rxn
   1-phosphatidyl-1D-myo-inositol 4,5-bisphosphate (1-16:0, 2-16:1) [cell envelope] -> 0.256429 C16:0 chain [cytoplasm] + 0.254413 C16:1 chain [cytoplasm] + 0.968975 1-phosphatidyl-1D-myo-inositol 4,5-phosphate backbone mass fraction [cell envelope]

197. GDP-alpha-D-mannose SLIME rxn
   GDP-alpha-D-mannose -> 0.603325 GDP-alpha-D-mannose mass fraction  (Golgi)

198. dolichyl phosphate SLIME rxn
   dolichyl phosphate -> 1.18988 dolichyl phosphate  (cytoplasm)

199. GPI-anchored protein SLIME rxn
   0.0065 GPI anchored protein (1 short and 1 long chain FAs) -> GPI anchored protein (1 short and 1 long chain FAs) - protein mass fraction  (endoplasmic reticulum)